# Fluorobenzoate degradation - Enterobacter cloacae GGT036
KEGG pathway eclg00364
Organism: Enterobacter cloacae GGT036 (Prokaryotes > Bacteria > Enterobacteria > Enterobacter)
Projected from a reference pathway through KEGG orthologs, so not all of it need apply to this organism.
Class: Metabolism > Xenobiotics biodegradation and metabolism

[Reactions]
- 5-Fluoromuconolactone => 2-Maleylacetate. 5-Fluoromuconolactone + H2O <=> 2-Maleylacetate + Hydrofluoric acid (R08120, EC 3.1.1.45). Catalysed by carboxymethylenebutenolidase: EC036_42710.
- 4-Fluoromuconolactone => 2-Maleylacetate. 4-Fluoromuconolactone + H2O <=> 2-Maleylacetate + Hydrofluoric acid (R08121, EC 3.1.1.45). Catalysed by carboxymethylenebutenolidase: EC036_42710.
